2-Oxocarboxylic acid metabolism - Lysinibacillus xylanilyticus
KEGG pathway lxn01210
Organism: Lysinibacillus xylanilyticus (Prokaryotes > Bacteria > Bacilli > Lysinibacillus)
Derived from the reference map by orthology, which does not show that the pathway is active here.
Only part of this genome's gene assignments is listed here.
Class: Pathway map

[Reactions]
  Isocitrate => Oxalosuccinate. Isocitrate + NADP+ <=> Oxalosuccinate + NADPH + H+ (R01899, EC 1.1.1.42). Catalysed by isocitrate dehydrogenase: icd (ACQCPS_19715).
  Oxalosuccinate => 2-Oxoglutarate. Oxalosuccinate <=> 2-Oxoglutarate + CO2 (R00268, EC 1.1.1.42). Catalysed by isocitrate dehydrogenase: icd.
  Isocitrate => 2-Oxoglutarate. Isocitrate + NADP+ <=> 2-Oxoglutarate + CO2 + NADPH + H+ (R00267, EC 1.1.1.42). Catalysed by isocitrate dehydrogenase: icd.
  2-Oxoglutarate => Succinyl-CoA. 2-Oxoglutarate + CoA + NAD+ <=> Succinyl-CoA + CO2 + NADH + H+ (R08549, EC 1.2.1.105). Catalysed by dihydrolipoyl dehydrogenase: lpdA (ACQCPS_04275).
  2-Oxoadipate => Glutaryl-CoA. 2-Oxoadipate + CoA + NAD+ <=> Glutaryl-CoA + CO2 + NADH + H+ (R01933, EC 1.2.1.-). Catalysed by dihydrolipoyl dehydrogenase: lpdA.
  Pyruvate => Acetyl-CoA. Pyruvate + CoA + NAD+ <=> Acetyl-CoA + CO2 + NADH + H+ (R00209, EC 1.2.1.104). Catalysed by dihydrolipoyl dehydrogenase: lpdA.
  3-Methyl-2-oxobutanoic acid => 2-Methylpropanoyl-CoA. 3-Methyl-2-oxobutanoic acid + CoA + NAD+ <=> 2-Methylpropanoyl-CoA + CO2 + NADH + H+ (R01210, EC 1.2.1.25). Catalysed by dihydrolipoyl dehydrogenase: lpdA.
  (S)-3-Methyl-2-oxopentanoic acid => (S)-2-Methylbutanoyl-CoA. (S)-3-Methyl-2-oxopentanoic acid + CoA + NAD+ <=> (S)-2-Methylbutanoyl-CoA + CO2 + NADH + H+ (R03171, EC 1.2.1.25). Catalysed by dihydrolipoyl dehydrogenase: lpdA.
  4-Methyl-2-oxopentanoate => 3-Methylbutanoyl-CoA. 4-Methyl-2-oxopentanoate + CoA + NAD+ <=> 3-Methylbutanoyl-CoA + CO2 + NADH + H+ (R01651, EC 1.2.1.25). Catalysed by dihydrolipoyl dehydrogenase: lpdA.
